SRR9220534.asm1 (Gibbons-Lab/2021_microbiome_course_data): Cofactor and Prosthetic Group Biosynthesis
Organism: an organism or community that the file does not name
160 reactions and 183 genes.
The model file names no subsystems; reactions are grouped by the subsystem or pathway that their identifiers have in BiGG, VMH, KEGG or MetaCyc, so a group may be only a fragment of its pathway.

reaction | equation | compartment | EC | gene rule | PMID
P-aminobenzoyl-glutamate hydrolase | 4-aminobenzoyl-glutamate + H2O ⇌ 4-Aminobenzoate + L-Glutamate | cytosol | - | k141_20_163 and k141_20_164 | -
Dihydropteroate synthase | 4-Aminobenzoate + 6-hydroxymethyl-dihydropterin pyrophosphate → Dihydropteroate + Diphosphate | cytosol | 2.5.1.15 | k141_99_90 | -
Dihydrofolate synthase | ATP + Dihydropteroate + L-Glutamate → ADP + 7,8-Dihydrofolate + H+ + Phosphate | cytosol | 6.3.2.12, 6.3.2.17 | k141_64_65 | -
Dihydrofolate reductase | 7,8-Dihydrofolate + H+ + NADPH ⇌ NADP+ + 5,6,7,8-Tetrahydrofolate | cytosol | 1.5.1.3 | k141_108_169 or k141_37_364 or k141_64_151 or k141_75_149 or k141_99_90 | -
Gamma-glutamylcysteine synthetase | ATP + L-Cysteine + L-Glutamate → ADP + Gamma-L-Glutamyl-L-cysteine + H+ + Phosphate | cytosol | 6.3.2.2 | k141_108_34 | -
Glutathione synthetase | ATP + Gamma-L-Glutamyl-L-cysteine + Glycine → ADP + Reduced glutathione + H+ + Phosphate | cytosol | 6.3.2.3 | k141_108_311 | -
Formaldehyde glutathione ligase (spontaneous) | Formaldehyde + Reduced glutathione ⇌ Hydroxymethylglutathione | cytosol | 4.4.1.22 | none (spontaneous) | -
Formaldehyde dehydrogenase | Hydroxymethylglutathione + NAD+ ⇌ S-Formylglutathione + H+ + NADH | cytosol | 1.1.1.284 | k141_105_133 | -
S-Formylglutathione hydralase | S-Formylglutathione + H2O → Formate + Reduced glutathione + H+ | cytosol | 3.1.2.12 | k141_105_134 or k141_68_98 | -
Glutathione oxidoreductase | Oxidized glutathione + H+ + NADPH ⇌ 2 Reduced glutathione + NADP+ | cytosol | 1.8.1.7 | k141_25_32 or k141_41_42 or k141_76_83 or (k141_25_32 and k141_37_315) | -
Glutamyl-tRNA synthetase | ATP + L-Glutamate + TRNA (Glu) → AMP + L-Glutamyl-tRNA(Glu) + Diphosphate | cytosol | 6.1.1.17, 6.1.1.24 | k141_50_63 or k141_64_132 | -
Glutamyl-tRNA reductase | L-Glutamyl-tRNA(Glu) + H+ + NADPH → L-Glutamate 1-semialdehyde + NADP+ + TRNA (Glu) | cytosol | 1.2.1.70 | k141_20_46 | -
Glutamate-1-semialdehyde aminotransferase | L-Glutamate 1-semialdehyde ⇌ 5-Amino-4-oxopentanoate | cytosol | 5.4.3.8 | k141_75_47 | -
Porphobilinogen synthase | 2 5-Amino-4-oxopentanoate → 2 H2O + H+ + Porphobilinogen | cytosol | 4.2.1.24 | k141_105_124 | -
Hydroxymethylbilane synthase | H2O + 4 Porphobilinogen → Hydroxymethylbilane + 4 Ammonium | cytosol | 2.5.1.61, 4.3.1.8 | k141_52_50 | -
Uroporphyrinogen-III synthase | Hydroxymethylbilane → H2O + Uroporphyrinogen III | cytosol | 4.2.1.75 | k141_25_165 or k141_52_51 | -
Uroporphyrinogen methyltransferase | 2 S-Adenosyl-L-methionine + Uroporphyrinogen III → 2 S-Adenosyl-L-homocysteine + Dihydrosirohydrochlorin + H+ | cytosol | 2.1.1.107 | k141_25_165 or k141_52_52 | -
Sirohydrochlorin dehydrogenase (NAD) | Dihydrosirohydrochlorin + NAD+ → H+ + NADH + Sirohydrochlorin | cytosol | 1.3.1.76 | k141_25_165 | -
Sirohydrochlorin ferrochelatase | Fe2+ + Sirohydrochlorin → 3 H+ + Siroheme | cytosol | 4.99.1.4 | k141_25_165 | -
Uroporphyrinogen decarboxylase (uroporphyrinogen III) | 4 H+ + Uroporphyrinogen III → 4 CO2 + Coproporphyrinogen III | cytosol | 4.1.1.37 | k141_61_10 | -
Coproporphyrinogen oxidase (O2 required) | Coproporphyrinogen III + 2 H+ + O2 → 2 CO2 + 2 H2O + Protoporphyrinogen IX | cytosol | 1.3.3.3 | k141_108_319 or k141_64_161 or (k141_104_8 and k141_108_319) | -
Protoporphyrinogen oxidase (aerobic) | 1.5 O2 + Protoporphyrinogen IX → 3 H2O + Protoporphyrin | cytosol | 1.3.3.4 | k141_20_48 or k141_52_1 | -
Ferrochelatase | Fe2+ + Protoporphyrin → 2 H+ + Protoheme | cytosol | 4.99.1.1 | k141_105_20 or k141_18_3 or k141_64_156 | -
Heme O synthase | Farnesyl diphosphate + H2O + Protoheme → Heme O C49H56FeN4O5 + Diphosphate | cytosol | 2.5.1.- | k141_105_66 | -
Protoporphyrinogen oxidase (anaerobic) | 3 Fumarate + Protoporphyrinogen IX → Protoporphyrin + 3 Succinate | cytosol | 1.3.3.4 | k141_52_1 | -
Oxygen Independent coproporphyrinogen-III oxidase | 2 S-Adenosyl-L-methionine + Coproporphyrinogen III → 2 CO2 + 2 5'-Deoxyadenosine + 2 L-Methionine + Protoporphyrinogen IX | cytosol | 1.3.98.3, 1.3.99.22 | k141_104_8 or k141_108_319 | -
5'-deoxyadenosine nuclosidase | 5'-Deoxyadenosine + H2O → 5'-deoxyribose + Adenine | cytosol | - | k141_75_42 | -
O-Phospho-4-hydroxy-L-threonine:2-oxoglutarate aminotransferase | L-Glutamate + 2-Oxo-3-hydroxy-4-phosphobutanoate ⇌ 2-Oxoglutarate + O-Phospho-4-hydroxy-L-threonine | cytosol | 2.6.1.52 | k141_56_40 | -
2-oxoglutarate decarboxylase | 2-Oxoglutarate + H+ + Thiamine diphosphate → CO2 + Succinate semialdehyde-thiamin diphosphate anion | cytosol | 4.1.1.71 | k141_64_17 | -
2-succinyl-6-hydroxy-2,4-cyclohexadiene 1-carboxylate synthase | Isochorismate + Succinate semialdehyde-thiamin diphosphate anion → 2-Succinyl-6-hydroxy-2,4-cyclohexadiene-1-carboxylate + Pyruvate + Thiamine diphosphate | cytosol | - | k141_64_17 | -
O-succinylbenzoate-CoA synthase | 2-Succinyl-6-hydroxy-2,4-cyclohexadiene-1-carboxylate → H2O + O-Succinylbenzoate | cytosol | 4.2.1.113 | k141_64_14 | -
O-succinylbenzoate-CoA ligase | ATP + CoA + O-Succinylbenzoate → AMP + Diphosphate + O-Succinylbenzoyl-CoA | cytosol | 6.2.1.26 | k141_64_13 or k141_75_160 | -
1,4-dihydroxy-2-napthoyl-CoA synthase | H+ + O-Succinylbenzoyl-CoA → 1,4-dihydroxy-2-napthoyl-CoA + H2O | cytosol | - | k141_64_15 | -
1,4-dihydroxy-2-napthoyl-CoA thioesterase | 1,4-dihydroxy-2-napthoyl-CoA + H2O → CoA + 1,4-Dihydroxy-2-naphthoate + H+ | cytosol | - | k141_37_284 or k141_50_7 | -
1,4-dihydroxy-2-naphthoate octaprenyltransferase | 1,4-Dihydroxy-2-naphthoate + All-trans-Octaprenyl diphosphate → 2-Demethylmenaquinone 8 + CO2 + H+ + Diphosphate | cytosol | - | k141_100_165 | -
S-adenosylmethione:2-demethylmenaquinone methyltransferase | 2-Demethylmenaquinone 8 + S-Adenosyl-L-methionine → S-Adenosyl-L-homocysteine + H+ + Menaquinone 8 | cytosol | - | k141_52_16 | -
L-aspartate oxidase | L-Aspartate + Menaquinone 8 → H+ + Iminoaspartate + Menaquinol 8 | cytosol | - | k141_64_312 | -
Quinolinate synthase | Dihydroxyacetone phosphate + Iminoaspartate → 2 H2O + Phosphate + Quinolinate | cytosol | 2.5.1.72 | k141_19_1 | -
Nicotinate-nucleotide diphosphorylase (carboxylating) | 2 H+ + 5-Phospho-alpha-D-ribose 1-diphosphate + Quinolinate → CO2 + Nicotinate D-ribonucleotide + Diphosphate | cytosol | 2.4.2.19 | k141_75_92 | -
1,4-dihydroxy-2-naphthoate octaprenyltransferase | 1,4-Dihydroxy-2-naphthoate + H+ + All-trans-Octaprenyl diphosphate → 2-Demethylmenaquinol 8 + CO2 + Diphosphate | cytosol | 2.5.1.74 | k141_108_82 or k141_46_63 | -
S-adenosylmethione:2-demthylmenaquinole methyltransferase (menaquinone 8) | 2-Demethylmenaquinol 8 + S-Adenosyl-L-methionine → S-Adenosyl-L-homocysteine + H+ + Menaquinol 8 | cytosol | 2.1.1.163 | k141_52_16 | -
Naphthoate synthase | O-Succinylbenzoyl-CoA → CoA + 1,4-Dihydroxy-2-naphthoate | cytosol | 4.1.3.36 | k141_64_15 or k141_75_161 | -
1-deoxy-D-xylulose 5-phosphate synthase | Glyceraldehyde 3-phosphate + H+ + Pyruvate → CO2 + 1-deoxy-D-xylulose 5-phosphate | cytosol | 2.2.1.7 | k141_105_74 | -
1-deoxy-D-xylulose reductoisomerase | 1-deoxy-D-xylulose 5-phosphate + H+ + NADPH → 2-C-methyl-D-erythritol 4-phosphate + NADP+ | cytosol | 1.1.1.267 | k141_75_30 | -
2-C-methyl-D-erythritol 4-phosphate cytidylyltransferase | 2-C-methyl-D-erythritol 4-phosphate + CTP + H+ → 4-(cytidine 5'-diphospho)-2-C-methyl-D-erythritol + Diphosphate | cytosol | 2.7.7.60 | k141_108_89 or k141_108_90 | -
4-(cytidine 5'-diphospho)-2-C-methyl-D-erythritol kinase | 4-(cytidine 5'-diphospho)-2-C-methyl-D-erythritol + ATP → 2-phospho-4-(cytidine 5'-diphospho)-2-C-methyl-D-erythritol + ADP + H+ | cytosol | 2.7.1.148 | k141_20_44 | -
2-C-methyl-D-erythritol 2,4-cyclodiphosphate synthase | 2-phospho-4-(cytidine 5'-diphospho)-2-C-methyl-D-erythritol → 2-C-methyl-D-erythritol 2,4-cyclodiphosphate + CMP | cytosol | 4.6.1.12 | k141_108_89 | -
2C-methyl-D-erythritol 2,4 cyclodiphosphate dehydratase | 2-C-methyl-D-erythritol 2,4-cyclodiphosphate + NADH → 1-hydroxy-2-methyl-2-(E)-butenyl 4-diphosphate + H2O + NAD+ | cytosol | - | k141_64_253 | -
1-hydroxy-2-methyl-2-(E)-butenyl 4-diphosphate reductase (dmpp) | 1-hydroxy-2-methyl-2-(E)-butenyl 4-diphosphate + H+ + NADH → Dimethylallyl diphosphate + H2O + NAD+ | cytosol | 1.17.1.2 | k141_56_44 or k141_75_168 | -
Dimethylallyltranstransferase | Dimethylallyl diphosphate + Isopentenyl diphosphate → Geranyl diphosphate + Diphosphate | cytosol | 2.5.1.1 | k141_105_73 or k141_99_80 | -
Geranyltranstransferase | Geranyl diphosphate + Isopentenyl diphosphate → Farnesyl diphosphate + Diphosphate | cytosol | 2.5.1.10 | k141_105_73 or k141_75_29 or k141_99_80 | -
Octaprenyl pyrophosphate synthase | Farnesyl diphosphate + 5 Isopentenyl diphosphate → All-trans-Octaprenyl diphosphate + 5 Diphosphate | cytosol | 2.5.1.90 | k141_99_80 | -
Hydroxybenzoate octaprenyltransferase | 4-Hydroxybenzoate + All-trans-Octaprenyl diphosphate → 3-Octaprenyl-4-hydroxybenzoate + Diphosphate | cytosol | 2.5.1.39 | k141_100_165 | -
Octaprenyl-hydroxybenzoate decarboxylase | 3-Octaprenyl-4-hydroxybenzoate + H+ → 2-Octaprenylphenol + CO2 | cytosol | 4.1.1.98 | k141_108_82 or k141_52_8 or k141_64_61 or (k141_52_8 and k141_64_61) | -
2-Octaprenylphenol hydroxylase | 2-Octaprenylphenol + 0.5 O2 → 2-Octaprenyl-6-hydroxyphenol | cytosol | - | k141_52_14 | -
2-Octaprenylphenol hydroxylase (NADPH) | 2-Octaprenylphenol + H+ + NADPH + O2 → 2-Octaprenyl-6-hydroxyphenol + H2O + NADP+ | cytosol | - | k141_108_263 | -
Undecaprenyl diphosphate synthase | Farnesyl diphosphate + 8 Isopentenyl diphosphate + H+ → 8 Diphosphate + Undecaprenyl diphosphate | cytosol | 2.5.1.31 | k141_75_29 or (k141_75_29 and k141_99_80) | -
Isopentenyl-diphosphate D-isomerase | Isopentenyl diphosphate ⇌ Dimethylallyl diphosphate | cytosol | 5.3.3.2 | k141_108_247 or k141_76_88 | -
1-hydroxy-2-methyl-2-(E)-butenyl 4-diphosphate reductase (ipdp) | 1-hydroxy-2-methyl-2-(E)-butenyl 4-diphosphate + H+ + NADH → H2O + Isopentenyl diphosphate + NAD+ | cytosol | 1.17.1.2 | k141_56_44 or k141_75_168 | -
Pyridoxine 5'-phosphate synthase | 1-deoxy-D-xylulose 5-phosphate + NAD+ + O-Phospho-4-hydroxy-L-threonine → CO2 + 2 H2O + H+ + NADH + Pyridoxine 5'-phosphate + Phosphate | cytosol | - | k141_75_145 or (k141_64_302 and k141_75_145) | -
Pyridoxine 5'-phosphate oxidase | O2 + Pyridoxine 5'-phosphate → Hydrogen peroxide + Pyridoxal 5'-phosphate | cytosol | 1.4.3.5 | k141_37_331 | -
D-alanine transaminase | D-Alanine + Pyridoxal 5'-phosphate → Pyridoxamine 5'-phosphate + Pyruvate | cytosol | - | k141_30_13 or k141_64_289 or (k141_30_13 and k141_64_289) | -
Pyridoxamine 5'-phosphate oxidase | H2O + O2 + Pyridoxamine 5'-phosphate → Hydrogen peroxide + Ammonium + Pyridoxal 5'-phosphate | cytosol | 1.4.3.5 | k141_37_331 | -
Alanine transaminase | L-Alanine + Pyridoxal 5'-phosphate → Pyridoxamine 5'-phosphate + Pyruvate | cytosol | - | k141_30_13 or k141_64_289 or (k141_30_13 and k141_64_289) | -
Pyridoxal 5-phosphate phosphatase | H2O + Pyridoxal 5'-phosphate → Phosphate + Pyridoxal | cytosol | 3.1.3.74 | k141_105_48 or k141_19_17 or k141_50_68 or k141_52_23 | -
Pyridoxal kinase | ATP + Pyridoxal → ADP + H+ + Pyridoxal 5'-phosphate | cytosol | 2.7.1.35 | k141_37_333 or k141_64_144 | -
Pyridoxine 5-phosphate phosphatase | H2O + Pyridoxine 5'-phosphate → Phosphate + Pyridoxine | cytosol | 3.1.3.74 | k141_19_17 | -
Pyridoxine kinase | ATP + Pyridoxine → ADP + H+ + Pyridoxine 5'-phosphate | cytosol | 2.7.1.35 | k141_37_333 or k141_64_144 | -
Thiazole phosphate synthesis | ATP + L-Cysteine + 1-deoxy-D-xylulose 5-phosphate + L-Tyrosine → 4-Hydroxy-benzyl alcohol + 4-Methyl-5-(2-phosphoethyl)-thiazole + L-Alanine + AMP + CO2 + H2O + H+ + Diphosphate | cytosol | - | k141_105_79 or k141_30_63 or k141_37_290 or k141_61_17 or k141_64_268 or (k141_105_71 and k141_61_15) or (k141_30_63 and k141_37_290) or (k141_30_63 and k141_64_268) or (k141_37_290 and k141_61_15) or (k141_61_15 and k141_64_268) or (k141_105_71 and k141_61_17 and k141_64_268) or (k141_105_70 and k141_105_71 and k141_61_15 and k141_61_17 and k141_61_18) or (k141_105_71 and k141_61_15 and k141_61_17 and k141_61_18 and k141_64_268) or (k141_105_71 and k141_61_15 and k141_61_16 and k141_61_17 and k141_61_18 and k141_64_268) | -
Thiamine-phosphate diphosphorylase | 2-Methyl-4-amino-5-hydroxymethylpyrimidine diphosphate + 4-Methyl-5-(2-phosphoethyl)-thiazole + H+ → Diphosphate + Thiamin monophosphate | cytosol | 2.5.1.3 | k141_61_14 or k141_68_151 | -
Thiamine-phosphate kinase | ATP + Thiamin monophosphate → ADP + Thiamine diphosphate | cytosol | 2.7.4.16 | k141_105_71 or k141_105_79 | -
Thiamin pyrophosphatase | H2O + Thiamine diphosphate → H+ + Phosphate + Thiamin monophosphate | cytosol | 3.6.1.-, 3.6.1.15 | k141_102_108 or k141_108_318 | -
Biotin synthase (ala-L producing) | L-Cysteine + Dethiobiotin ⇌ L-Alanine + Biotin + 2 H+ | cytosol | - | k141_19_82 | -
Biotin synthase | Dethiobiotin + 2 Sulfur ⇌ Biotin + Hydrogen sulfide | cytosol | 2.8.1.6 | k141_19_82 | -
2-succinyl-5-enolpyruvyl-6-hydroxy-3-cyclohexene-1-carboxylate synthase | 2-Oxoglutarate + H+ + Isochorismate → 2-succinyl-5-enolpyruvyl-6-hydroxy-3-cyclohexene-1-carboxylate + CO2 | cytosol | 2.2.1.9 | k141_64_17 | -
2-succinyl-6-hydroxy-2,4-cyclohexadiene 1-carboxylate synthase | 2-succinyl-5-enolpyruvyl-6-hydroxy-3-cyclohexene-1-carboxylate → 2-Succinyl-6-hydroxy-2,4-cyclohexadiene-1-carboxylate + Pyruvate | cytosol | 4.2.99.20 | k141_64_16 or k141_64_17 | -
4-Hydroxy-L-threonine synthase | H2O + O-Phospho-4-hydroxy-L-threonine → 4-Hydroxy-L-threonine + Phosphate | cytosol | 4.2.3.1 | k141_75_192 | -
4-Hydroxy-L-threonine kinase | 4-Hydroxy-L-threonine + ATP → ADP + H+ + O-Phospho-4-hydroxy-L-threonine | cytosol | 2.7.1 | k141_75_193 | -
4-amino-4-deoxychorismate synthase | Chorismate + L-Glutamine → 4-amino-4-deoxychorismate + L-Glutamate | cytosol | 2.6.1.85 | k141_25_173 or k141_37_160 or (k141_25_173 and k141_37_160) | -
4-aminobenzoate synthase | 4-amino-4-deoxychorismate → 4-Aminobenzoate + H+ + Pyruvate | cytosol | 4.1.3.38 | k141_100_166 or k141_102_70 or k141_102_71 or k141_25_173 or k141_37_160 | -
Adenosyl cobinamide kinase | Adenosyl cobinamide + ATP → Adenosyl cobinamide phosphate + ADP + H+ | cytosol | 2.7.1.156 | k141_102_80 or k141_68_236 | -
4-amino-2-methyl-5-phosphomethylpyrimidine synthetase | 5-amino-1-(5-phospho-D-ribosyl)imidazole + H2O + NAD+ → 4-Amino-2-methyl-5-phosphomethylpyrimidine + 2 Formate + 3 H+ + NADH | cytosol | - | k141_61_13 | -
Phosphomethylpyrimidine kinase | 4-Amino-2-methyl-5-phosphomethylpyrimidine + ATP → 2-Methyl-4-amino-5-hydroxymethylpyrimidine diphosphate + ADP | cytosol | 2.7.4.7 | k141_68_151 | -
2-Methyl-4-amino-5-hydroxymethylpyrimidine diphosphatase | 2-Methyl-4-amino-5-hydroxymethylpyrimidine diphosphate + H2O → 4-Amino-2-methyl-5-phosphomethylpyrimidine + H+ + Phosphate | cytosol | - | k141_102_108 or k141_105_48 | -
Aspartate 1-decarboxylase | L-Aspartate + H+ → Beta-Alanine + CO2 | cytosol | 4.1.1.11, 4.1.1.15 | k141_11_1 or k141_75_70 | -
Pantothenate synthase | Beta-Alanine + ATP + (R)-Pantoate → AMP + H+ + (R)-Pantothenate + Diphosphate | cytosol | 6.3.2.1 | k141_75_67 | -
Pantothenate kinase | ATP + (R)-Pantothenate → D-4'-Phosphopantothenate + ADP + H+ | cytosol | 2.7.1.33 | k141_69_2 | -
Phosphopantothenate-cysteine ligase | D-4'-Phosphopantothenate + CTP + L-Cysteine → N-((R)-4-Phosphopantothenoyl)-L-cysteine + CMP + H+ + Diphosphate | cytosol | 6.3.2.5 | k141_76_57 | -
Phosphopantothenoylcysteine decarboxylase | N-((R)-4-Phosphopantothenoyl)-L-cysteine + H+ → CO2 + Pantetheine 4'-phosphate | cytosol | 4.1.1.36 | k141_76_57 | -
Pantetheine-phosphate adenylyltransferase | ATP + H+ + Pantetheine 4'-phosphate → Dephospho-CoA + Diphosphate | cytosol | 2.7.7.3 | k141_76_62 | -
Dephospho-CoA kinase | ATP + Dephospho-CoA → ADP + CoA + H+ | cytosol | 2.7.1.24 | k141_75_97 | -
L-aspartate oxidase | L-Aspartate + Ubiquinone-8 → H+ + Iminoaspartate + Ubiquinol-8 | cytosol | - | k141_64_312 | -
L-aspartate oxidase | L-Aspartate + Fumarate → H+ + Iminoaspartate + Succinate | cytosol | 1.5.99 | k141_64_312 | -
L-aspartate oxidase | L-Aspartate + O2 → Hydrogen peroxide + H+ + Iminoaspartate | cytosol | 1.4.3.16 | k141_64_312 | -
Biotin synthase | S-Adenosyl-L-methionine + Dethiobiotin + Sulfur → Biotin + 5'-Deoxyadenosine + H+ + L-Methionine | cytosol | 2.8.1.6 | k141_19_82 | -
Chorismate pyruvate lyase | Chorismate → 4-Hydroxybenzoate + Pyruvate | cytosol | 4.1.3.40 | k141_100_166 or k141_102_70 | -
Cob I yrinate a c diamide adenosyltransferase 1 | ATP + Cob-I-yrinate-a-c-diamide + H+ ⇌ Adenosyl-cobyrinate-a-c-diamide + Inorganic triphosphate | cytosol | - | k141_20_105 | -
Cob I yrinate a c diamide adenosyltransferase 2 | ATP + Cob-I-yrinate-a-c-diamide + H2O → Adenosyl-cobyrinate-a-c-diamide + Phosphate + Diphosphate | cytosol | - | k141_64_192 | -
3,4-Dihydroxy-2-butanone-4-phosphate synthase | D-Ribulose 5-phosphate → 3,4-dihydroxy-2-butanone 4-phosphate + Formate | cytosol | 4.1.99.12 | k141_108_434 or k141_20_114 | -
Riboflavin synthase | 4-(1-D-Ribitylamino)-5-aminouracil + 3,4-dihydroxy-2-butanone 4-phosphate → 6,7-Dimethyl-8-(1-D-ribityl)lumazine + 2 H2O + Phosphate | cytosol | 2.5.1.78, 2.5.1.9 | k141_105_81 or k141_37_306 or (k141_105_81 and k141_37_306) | -
Riboflavin synthase | 2 6,7-Dimethyl-8-(1-D-ribityl)lumazine → 4-(1-D-Ribitylamino)-5-aminouracil + Riboflavin C17H20N4O6 | cytosol | 2.5.1.9 | k141_105_81 or k141_37_306 or (k141_105_81 and k141_37_306) | -
Flavin reductase | H+ + NADPH + Riboflavin C17H20N4O6 → NADP+ + Reduced riboflavin | cytosol | 1.5.1.30, 1.5.1.41 | k141_52_7 or (k141_108_107 and k141_108_108) | -
Flavin reductase (NAD) | H+ + NADH + Riboflavin C17H20N4O6 → NAD+ + Reduced riboflavin | cytosol | 1.5.1.36, 1.5.1.41 | k141_52_7 or k141_97_12 | -
Riboflavin kinase | ATP + Riboflavin C17H20N4O6 → ADP + FMN C17H19N4O9P + H+ | cytosol | 2.7.1.26 | k141_75_172 | -
FMN adenylyltransferase | ATP + FMN C17H19N4O9P + H+ → FAD + Diphosphate | cytosol | 2.7.7.2 | k141_75_172 | -
FMN reductase | FMN C17H19N4O9P + H+ + NADH → Reduced FMN + NAD+ | cytosol | 1.5.1.-, 1.5.1.36, 1.5.1.39, 1.5.1.41, 1.5.1.42 | k141_18_71 or k141_46_55 or k141_52_7 or k141_97_12 | -
FMN reductase | FMN C17H19N4O9P + H+ + NADPH → Reduced FMN + NADP+ | cytosol | 1.5.1.-, 1.5.1.38, 1.5.1.39 | k141_18_71 or k141_52_7 or (k141_108_107 and k141_108_108) | -
2,3-dihydroxybenzoylserine hydrolase | 2,3-dihydroxybenzoylserine + H2O → 2,3-Dihydroxybenzoate + L-Serine | cytosol | - | - | -
2,3-dihydro-2,3-dihydroxybenzoate dehydrogenase | 2,3-Dihydro-2,3-dihydroxybenzoate + NAD+ ⇌ 2,3-Dihydroxybenzoate + H+ + NADH | cytosol | 1.3.1.28 | k141_102_67 or k141_41_54 | -
2,3-dihydroxybenzoate adenylate synthase | 2,3-Dihydroxybenzoate + ATP + H+ → (2,3-Dihydroxybenzoyl)adenylate + Diphosphate | cytosol | 2.7.7.58 | k141_41_56 | -
Enterochelin synthase | 3 (2,3-Dihydroxybenzoyl)adenylate + 3 L-seryl-AMP → 6 AMP + Enterochelin + 10 H+ | cytosol | - | k141_41_68 | -
(L-seryl)adenylate synthase | ATP + H+ + L-Serine ⇌ Diphosphate + L-seryl-AMP | cytosol | - | k141_41_64 | -
Dihydromonapterin reductase | Dihydromonapterin + H+ + NADPH → NADP+ + Tetrahydromonapterin | cytosol | - | k141_37_364 | -
DTBTST | 2 S-Adenosyl-L-methionine + Dethiobiotin + Sulfur → Biotin + 2 5'-Deoxyadenosine + 2 L-Methionine | cytosol | - | k141_19_82 | -
1-Deoxy-D-xylulose kinase | ATP + 1-deoxy-D-xylulose → ADP + 1-deoxy-D-xylulose 5-phosphate + H+ | cytosol | 2.7.1 | k141_76_129 | -
Erythrose 4-phosphate dehydrogenase | D-Erythrose 4-phosphate + H2O + NAD+ ⇌ 4-Phospho-D-erythronate + 2 H+ + NADH | cytosol | 1.2.1.72 | k141_108_287 or k141_37_192 | -
Erythronate 4-phosphate (4per) dehydrogenase | 4-Phospho-D-erythronate + NAD+ ⇌ H+ + NADH + 2-Oxo-3-hydroxy-4-phosphobutanoate | cytosol | 1.1.1.290 | k141_108_269 or k141_64_70 | -
FAD reductase | FAD + H+ + NADH → FADH2 + NAD+ | cytosol | 1.5.1.36, 1.5.1.37, 1.5.1.45 | k141_52_7 | -
FAD reductase | FAD + H+ + NADPH → FADH2 + NADP+ | cytosol | 1.5.1.30, 1.5.1.45 | k141_108_107 and k141_108_108 | -
GDP diphosphokinase | ATP + GDP → AMP + H+ + Guanosine 3',5'-bis(diphosphate) | cytosol | 2.7.6.5 | k141_108_129 or k141_76_26 | -
Guanosine-3',5'-bis(diphosphate) 3'-diphosphatase | H2O + Guanosine 3',5'-bis(diphosphate) → GDP + Diphosphate | cytosol | 3.1.7.2 | k141_108_128 or k141_76_26 | -
Glutathione hydralase (periplasmic) | Reduced glutathione + H2O → Cys Gly + L-Glutamate | periplasm | 3.4.19.13 | k141_25_89 | -
GTP cyclohydrolase I | GTP + H2O → 2-Amino-4-hydroxy-6-(erythro-1,2,3-trihydroxypropyl)dihydropteridine triphosphate + Formate + H+ | cytosol | 3.5.4.16 | k141_68_99 or k141_75_59 | -
Dihydroneopterin triphosphate pyrophosphatase | 2-Amino-4-hydroxy-6-(erythro-1,2,3-trihydroxypropyl)dihydropteridine triphosphate + H2O → Dihydroneopterin monophosphate + H+ + Diphosphate | cytosol | 3.6.1.67 | k141_105_12 or k141_108_172 or k141_37_103 or k141_37_211 or k141_52_27 or k141_75_100 | -
Dihydroneopterin monophosphate dephosphorylase | Dihydroneopterin monophosphate + H2O → Dihydroneopterin + Phosphate | cytosol | 3.6.1.- | k141_105_113 or k141_105_12 or k141_108_172 or k141_25_28 or k141_37_103 or k141_52_27 | -
Dihydroneopterin aldolase reversible | Dihydroneopterin ⇌ 6-hydroxymethyl dihydropterin + Glycolaldehyde | cytosol | 4.1.2.25 | k141_108_445 or k141_46_81 | -
6-hydroxymethyl-dihydropterin pyrophosphokinase | 6-hydroxymethyl dihydropterin + ATP → 6-hydroxymethyl-dihydropterin pyrophosphate + AMP + H+ | cytosol | 2.7.6.3 | k141_75_59 or k141_99_90 | -
GTP cyclohydrolase II (25drapp) | GTP + 3 H2O → 2,5-Diamino-6-(ribosylamino)-4-(3H)-pyrimidinone 5'-phosphate + Formate + 2 H+ + Diphosphate | cytosol | 3.5.4.25 | k141_108_434 or k141_20_114 | -
Diaminohydroxyphosphoribosylaminopryrimidine deaminase (25drapp) | 2,5-Diamino-6-(ribosylamino)-4-(3H)-pyrimidinone 5'-phosphate + H2O + H+ → 5-Amino-6-(5'-phosphoribosylamino)uracil + Ammonium | cytosol | 3.5.4.26 | k141_105_82 | -
5-amino-6-(5-phosphoribosylamino)uracil reductase | 5-Amino-6-(5'-phosphoribosylamino)uracil + H+ + NADPH → 5-Amino-6-(5'-phosphoribitylamino)uracil + NADP+ | cytosol | 1.1.1.193 | k141_105_82 | -
Pyrimidine phosphatase | 5-Amino-6-(5'-phosphoribitylamino)uracil + H2O → 4-(1-D-Ribitylamino)-5-aminouracil + Phosphate | cytosol | 3.1.3.-, 3.1.3.104 | k141_100_195 or k141_105_81 or k141_30_43 or k141_52_37 | -
GTP diphosphokinase | ATP + GTP → AMP + Guanosine 3'-diphosphate 5'-triphosphate + H+ | cytosol | 2.7.6.5 | k141_108_129 or k141_76_26 | -
Guanosine 3'-diphosphate 5'-triphosphate 3'-diphosphatase | Guanosine 3'-diphosphate 5'-triphosphate + H2O → GTP + Diphosphate | cytosol | 3.1.7.2 | k141_108_128 or k141_76_26 | -
Guanosine-5'-triphosphate,3'-diphosphate diphosphatase | Guanosine 3'-diphosphate 5'-triphosphate + H2O → H+ + Phosphate + Guanosine 3',5'-bis(diphosphate) | cytosol | 3.6.1.11, 3.6.1.40 | k141_23_19 or k141_64_236 | -
Hydroxyethylthiazole kinase | 4-Methyl-5-(2-hydroxyethyl)-thiazole + ATP → 4-Methyl-5-(2-phosphoethyl)-thiazole + ADP + H+ | cytosol | 2.7.1.50 | k141_105_70 or k141_68_150 | -
Hydroxymethylpyrimidine kinase (ATP) | 4-Amino-5-hydroxymethyl-2-methylpyrimidine + ATP → 4-Amino-2-methyl-5-phosphomethylpyrimidine + ADP + H+ | cytosol | 2.7.1.49 | k141_37_333 or k141_64_139 or k141_64_144 or k141_68_151 | -
Isochorismate synthase | Chorismate ⇌ Isochorismate | cytosol | 5.4.4.2 | k141_41_57 or k141_64_18 | -
Isochorismatase | H2O + Isochorismate → 2,3-Dihydro-2,3-dihydroxybenzoate + Pyruvate | cytosol | 3.3.2.1 | k141_41_55 | -
Lipoate-ATP adenylate transferase | ATP + Lipoate + H+ → Lipoyl-AMP + Diphosphate | cytosol | 2.7.7.63, 6.3.1.20 | k141_75_216 | -
Lipoyl-adenylate protein ligase | Lipoyl-AMP → AMP + Lipoate (protein bound) | cytosol | - | k141_75_216 | -
L threonine kinase | ATP + L-Threonine → ADP + H+ + L-Threonine O-3-phosphate | cytosol | 2.7.1.177 | k141_75_214 | -
L threonine phosphate decarboxylase | H+ + L-Threonine O-3-phosphate → D-1-Aminopropan-2-ol O-phosphate + CO2 | cytosol | 4.1.1.81 | k141_68_223 | -
3-methyl-2-oxobutanoate hydroxymethyltransferase | 3-Methyl-2-oxobutanoate + H2O + 5,10-Methylenetetrahydrofolate → 2-Dehydropantoate + 5,6,7,8-Tetrahydrofolate | cytosol | 2.1.2.11 | k141_75_66 | -
2-dehydropantoate 2-reductase | 2-Dehydropantoate + H+ + NADPH → NADP+ + (R)-Pantoate | cytosol | 1.1.1.169 | k141_105_69 or k141_23_23 | -
NAD diphosphatase | H2O + NAD+ → AMP + 2 H+ + NMN | cytosol | 3.6.1.22, 3.6.1.9 | k141_61_11 or k141_64_137 | -
Nicotinamide-nucleotide adenylyltransferase | ATP + H+ + NMN → NAD+ + Diphosphate | cytosol | 2.7.7.1, 2.7.7.18 | k141_41_12 or k141_75_212 | -
Nicotinamide-nucleotide amidase | H2O + NMN → Ammonium + Nicotinate D-ribonucleotide | cytosol | 3.5.1.42 | k141_108_42 | -
NMN nucleosidase | H2O + NMN → H+ + Nicotinamide + Alpha-D-Ribose 5-phosphate | cytosol | 3.2.2.14 | k141_50_81 | -
Nicotinamidase | H2O + Nicotinamide → Nicotinate + Ammonium | cytosol | 3.5.1.19 | k141_18_13 or k141_37_203 | -
Nicotinic acid mononucleotide pyrophosphorylase | ATP + H2O + Nicotinate + 5-Phospho-alpha-D-ribose 1-diphosphate → ADP + Nicotinate D-ribonucleotide + Phosphate + Diphosphate | cytosol | 6.3.4.21 | k141_56_64 | -
NAD kinase | ATP + NAD+ → ADP + H+ + NADP+ | cytosol | 2.7.1.23 | k141_15_21 | -
NAD synthase (nh3) | ATP + Deamino-NAD+ + Ammonium → AMP + H+ + NAD+ + Diphosphate | cytosol | 6.3.1.5, 6.3.5.1 | k141_37_230 | -
Nmn hydrolysis | H2O + NMN → Phosphate + N Ribosylnicotinamide | extracellular space | 3.1.3.-, 3.1.3.5 | k141_108_109 | -
Pyridoxamine kinase | ATP + Pyridoxamine → ADP + H+ + Pyridoxamine 5'-phosphate | cytosol | 2.7.1.35 | k141_37_333 or k141_64_144 | -
Ribosylnicotinamide kinase | ATP + N Ribosylnicotinamide → ADP + H+ + NMN | cytosol | 2.7.1.22 | k141_75_212 | -
Thiamine kinase | ATP + Thiamin → ADP + H+ + Thiamin monophosphate | cytosol | 2.7.1.89 | k141_102_80 | -
Tyrosine lyase | S-Adenosyl-L-methionine + NADPH + L-Tyrosine → P-Cresol + 5'-Deoxyadenosine + Dehydroglycine + H+ + L-Methionine + NADP+ | cytosol | 4.1.99.19 | k141_61_17 | -
Fe(III) reduction | FADH2 + 2 Iron (Fe3+) → FAD + 2 Fe2+ + 2 H+ | cytosol | - | k141_52_7 | -
Iron-sulfur cluster repair | [3Fe-4S] damaged iron-sulfur cluster + Fe2+ → [4Fe-4S] iron-sulfur cluster | cytosol | - | k141_90_7 | -
Iron-sulfur cluster damage (peroxide, spontaneous) | 2 [4Fe-4S] iron-sulfur cluster + Hydrogen peroxide + 2 H+ → 2 [3Fe-4S] damaged iron-sulfur cluster + 2 Iron (Fe3+) + 2 H2O | cytosol | - | none (spontaneous) | -